phaeogem Ectocarpus sp3 FEMALE: hydroxylated fatty acid biosynthesis (plants)
Organism: Ectocarpus
22 reactions and 21 genes.

- malonyl-CoA + oleoyl-CoA + H+ → (11Z)-3-oxoicosa-11-enoyl-CoA + CO2 + CoA in the cytosol. 3-oxo-(11Z)-icos-11-enoyl-CoA synthase, encoded by (Ecto_sp3_F_contig20481_6106_1) or (Ecto_sp3_F_contig7964_16138_1) or (Ecto_sp3_F_contig9478_17588_1) or (Ecto_sp3_F_contig56404_13458_1) or (Ecto_sp3_F_contig12819_2211_1) or (Ecto_sp3_F_contig2404_7258_1) or (Ecto_sp3_F_contig3982_10742_1) or (Ecto_sp3_F_contig7582_15737_1) or (Ecto_sp3_F_contig2404_7258_1 and Ecto_sp3_F_contig56404_13458_1) or (Ecto_sp3_F_contig12819_2212_1).
- (11Z)-3-oxoicosa-11-enoyl-CoA + NADPH + H+ → 3R-hydroxy-(11Z)-eicos-11-enoyl-CoA + NADP+ in the cytosol. RXN-14484, encoded by (Ecto_sp3_F_contig11215_1069_1 and Ecto_sp3_F_contig5675_13507_1) or (Ecto_sp3_F_contig11215_1069_1) or (Ecto_sp3_F_contig5675_13507_1).
- 3R-hydroxy-(11Z)-eicos-11-enoyl-CoA → (2E,11Z)-icosa-2,11-dienoyl-CoA + H2O in the cytosol. RXN-14485, encoded by Ecto_sp3_F_contig3564_10003_1.
- (2E,11Z)-icosa-2,11-dienoyl-CoA + NADPH + H+ → (11Z)-icosenoyl-CoA + NADP+ in the cytosol. RXN-14486, encoded by Ecto_sp3_F_contig21124_6336_1.
- (11Z)-icosenoyl-CoA + a glycerolipid ⇌ a [glycerolipid]-(11Z)-eicosenoate + CoA in the cytosol. RXN-16158, encoded by (Ecto_sp3_F_contig77_15858_1) or (Ecto_sp3_F_contig6715_14791_1) or (Ecto_sp3_F_contig53_12943_1) or (Ecto_sp3_F_contig2636_7928_1) or (Ecto_sp3_F_contig23741_7174_1).
- a [glycerolipid]-(11Z)-eicosenoate + 2 a ferrocytochrome b5 + dioxygen + 2 H+ → a [glycerolipid]-lesquerolate + 2 a ferricytochrome b5 + H2O in the cytosol. oleoyl-CoA 12-hydroxylase, encoded by (Ecto_sp3_F_contig374_10328_1) or (Ecto_sp3_F_contig2283_6909_1).
- a [glycerolipid]-lesquerolate + dioxygen + 2 a ferrocytochrome b5 + 2 H+ → a [glycerolipid]-auricolate + 2 H2O + 2 a ferricytochrome b5 in the cytosol. RXN-14491, encoded by Ecto_sp3_F_contig206_6145_1.
- auricoloyl-CoA + a glycerolipid ⇌ a [glycerolipid]-auricolate + CoA in the cytosol. RXN-16157, encoded by (Ecto_sp3_F_contig77_15858_1) or (Ecto_sp3_F_contig6715_14791_1) or (Ecto_sp3_F_contig53_12943_1) or (Ecto_sp3_F_contig2636_7928_1) or (Ecto_sp3_F_contig23741_7174_1).
- malonyl-CoA + ricinoleoyl-CoA + H+ → CoA + CO2 + 3-oxo-lesqueroloyl-CoA in the cytosol. 3-oxo-lesqueroloyl-CoA synthase, encoded by (Ecto_sp3_F_contig12819_2211_1) or (Ecto_sp3_F_contig2404_7258_1) or (Ecto_sp3_F_contig20481_6106_1) or (Ecto_sp3_F_contig9478_17588_1) or (Ecto_sp3_F_contig3982_10742_1) or (Ecto_sp3_F_contig7964_16138_1) or (Ecto_sp3_F_contig56404_13458_1) or (Ecto_sp3_F_contig7582_15737_1) or (Ecto_sp3_F_contig2404_7258_1 and Ecto_sp3_F_contig56404_13458_1) or (Ecto_sp3_F_contig12819_2212_1).
- 3-oxo-lesqueroloyl-CoA + NADPH + H+ → 3R-hydroxy-lesqueroloyl-CoA + NADP+ in the cytosol. 3-oxo-lesqueroloyl-CoA reductase, encoded by (Ecto_sp3_F_contig11215_1069_1 and Ecto_sp3_F_contig5675_13507_1) or (Ecto_sp3_F_contig11215_1069_1) or (Ecto_sp3_F_contig5675_13507_1).
- 3R-hydroxy-lesqueroloyl-CoA → trans-lesqueroloyl-CoA + H2O in the cytosol. 3-hydroxy-lesqueroloyl-CoA dehydratase, encoded by Ecto_sp3_F_contig3564_10003_1.
- trans-lesqueroloyl-CoA + NADPH + H+ → lesqueroloyl-CoA + NADP+ in the cytosol. trans-lesqueroloyl-CoA reductase, encoded by Ecto_sp3_F_contig21124_6336_1.
- lesqueroloyl-CoA + a glycerolipid → a [glycerolipid]-lesquerolate + CoA in the cytosol. RXN-16152, encoded by (Ecto_sp3_F_contig6715_14791_1) or (Ecto_sp3_F_contig77_15858_1) or (Ecto_sp3_F_contig2636_7928_1) or (Ecto_sp3_F_contig23741_7174_1) or (Ecto_sp3_F_contig53_12943_1).
- densipoloyl-CoA + a glycerolipid ⇌ a [glycerolipid]-densipolate + CoA in the cytosol. RXN-16150, encoded by (Ecto_sp3_F_contig77_15858_1) or (Ecto_sp3_F_contig6715_14791_1) or (Ecto_sp3_F_contig53_12943_1) or (Ecto_sp3_F_contig2636_7928_1) or (Ecto_sp3_F_contig23741_7174_1).
- ricinoleoyl-CoA + a glycerolipid ⇌ a [glycerolipid]-ricinoleate + CoA in the cytosol. RXN-16151, encoded by (Ecto_sp3_F_contig2636_7928_1) or (Ecto_sp3_F_contig77_15858_1) or (Ecto_sp3_F_contig6715_14791_1) or (Ecto_sp3_F_contig23741_7174_1) or (Ecto_sp3_F_contig53_12943_1).
- a [glycerolipid]-ricinoleate + dioxygen + 2 a ferrocytochrome b5 + 2 H+ → a [glycerolipid]-densipolate + 2 H2O + 2 a ferricytochrome b5 in the cytosol. RXN-16149, encoded by Ecto_sp3_F_contig206_6145_1.
- malonyl-CoA + densipoloyl-CoA + H+ → 3-oxoauricoloyl-CoA + CoA + CO2 in the cytosol. RXN-16153, encoded by (Ecto_sp3_F_contig12819_2211_1) or (Ecto_sp3_F_contig2404_7258_1) or (Ecto_sp3_F_contig9478_17588_1) or (Ecto_sp3_F_contig3982_10742_1) or (Ecto_sp3_F_contig20481_6106_1) or (Ecto_sp3_F_contig7964_16138_1) or (Ecto_sp3_F_contig2404_7258_1 and Ecto_sp3_F_contig56404_13458_1) or (Ecto_sp3_F_contig56404_13458_1) or (Ecto_sp3_F_contig7582_15737_1) or (Ecto_sp3_F_contig12819_2212_1).
- 3-oxoauricoloyl-CoA + NADPH + H+ → (3R)-hydroxy-auricoloyl-CoA + NADP+ in the cytosol. RXN-16154, encoded by (Ecto_sp3_F_contig11215_1069_1 and Ecto_sp3_F_contig5675_13507_1) or (Ecto_sp3_F_contig11215_1069_1) or (Ecto_sp3_F_contig5675_13507_1).
- (3R)-hydroxy-auricoloyl-CoA → (2E,11Z,17Z)-14R-hydroxy-icosa-11,17-trienoyl-CoA + H2O in the cytosol. RXN-16155, encoded by Ecto_sp3_F_contig3564_10003_1.
- (2E,11Z,17Z)-14R-hydroxy-icosa-11,17-trienoyl-CoA + NADPH + H+ → auricoloyl-CoA + NADP+ in the cytosol. RXN-16156, encoded by Ecto_sp3_F_contig21124_6336_1.
- oleoyl-CoA + a glycerolipid ⇌ a [glycerolipid]-oleate + CoA in the cytosol. RXN-9670, encoded by (Ecto_sp3_F_contig77_15858_1) or (Ecto_sp3_F_contig23741_7174_1) or (Ecto_sp3_F_contig6715_14791_1) or (Ecto_sp3_F_contig53_12943_1) or (Ecto_sp3_F_contig2636_7928_1).
- a [glycerolipid]-oleate + dioxygen + 2 a ferrocytochrome b5 + 2 H+ → a [glycerolipid]-ricinoleate + H2O + 2 a ferricytochrome b5 in the cytosol. RXN-16148, encoded by (Ecto_sp3_F_contig2283_6909_1) or (Ecto_sp3_F_contig374_10328_1).

Genes: Ecto_sp3_F_contig20481_6106_1, Ecto_sp3_F_contig7964_16138_1, Ecto_sp3_F_contig9478_17588_1, Ecto_sp3_F_contig56404_13458_1, Ecto_sp3_F_contig12819_2211_1, Ecto_sp3_F_contig2404_7258_1, Ecto_sp3_F_contig3982_10742_1, Ecto_sp3_F_contig7582_15737_1, Ecto_sp3_F_contig12819_2212_1, Ecto_sp3_F_contig11215_1069_1, Ecto_sp3_F_contig5675_13507_1, Ecto_sp3_F_contig3564_10003_1, Ecto_sp3_F_contig21124_6336_1, Ecto_sp3_F_contig374_10328_1, Ecto_sp3_F_contig2283_6909_1, Ecto_sp3_F_contig206_6145_1, Ecto_sp3_F_contig77_15858_1, Ecto_sp3_F_contig6715_14791_1, Ecto_sp3_F_contig53_12943_1, Ecto_sp3_F_contig2636_7928_1, Ecto_sp3_F_contig23741_7174_1